NAD metabolism in Lactobacillus salivarius HO66, ATCC 11741
Subsystem of AGORA 1.03 Lactobacillus salivarius HO66, ATCC 11741, a genome-scale metabolic model of Lactobacillus salivarius HO66, ATCC 11741. It holds 7 reactions and 5 genes.

reaction | equation | compartment | EC | gene rule | PMID
NAD Kinase | ATP + Nicotinamide adenine dinucleotide → ADP + proton + Nicotinamide adenine dinucleotide phosphate | cytosol | 2.7.1.23 | 525364.3.peg.1808 | -
NAD kinase (dTTP) | dTTP + Nicotinamide adenine dinucleotide → dTDP + proton + Nicotinamide adenine dinucleotide phosphate | cytosol | 2.7.1.23 | 525364.3.peg.1808 | -
nicotinamidase | Water + Nicotinamide → Nicotinate + Ammonium | cytosol | 3.5.1.19 | 525364.3.peg.1537 | -
NAPRTase | proton + Nicotinate + 5-Phospho-alpha-D-ribose 1-diphosphate → Nicotinate D-ribonucleotide + Diphosphate | cytosol | 2.4.2.11 | 525364.3.peg.1196 | -
Nicotinate-Nucleotide Adenylyltransferase | ATP + proton + Nicotinate D-ribonucleotide → Deamino-NAD+ + Diphosphate | cytosol | 2.7.7.1, 2.7.7.18 | 525364.3.peg.544 | -
NAD synthase (nh3) | ATP + Deamino-NAD+ + Ammonium → AMP + proton + Nicotinamide adenine dinucleotide + Diphosphate | cytosol | 6.3.1.5, 6.3.5.1 | 525364.3.peg.1195 | -
NAD Synthase (Glutamine-Hydrolysing) | ATP + Deamino-NAD+ + L-glutamine + Water → AMP + L-glutamate(1-) + proton + Nicotinamide adenine dinucleotide + Diphosphate | cytosol | 6.3.5.1 | - | -

Genes: 525364.3.peg.1808, 525364.3.peg.1195, 525364.3.peg.1196, 525364.3.peg.1537, 525364.3.peg.544